One subsystem of AGORA2 Staphylococcus lugdunensis HKU09 01, a genome-scale metabolic model of Staphylococcus lugdunensis HKU09 01, version 2.01: 3 reactions and 7 genes.

1. Superoxide Dismutase, EC 1.15.1.1
   2 H+ + 2 superoxide -> Hydrogen peroxide + O2  (cytosol)
   Genes: g.3016.peg.460 or g.3016.peg.460

2. hydrogen peroxide reductase (thioredoxin), EC 1.11.1.7
   Hydrogen peroxide + Reduced thioredoxin -> 2 H2O + Oxidized thioredoxin  (cytosol)
   Genes: g.3016.peg.426 or g.3016.peg.1299 or g.3016.peg.2120 or g.3016.peg.1503 or g.3016.peg.1088

3. Hydrogen-Peroxide:Hydrogen-Peroxide Oxidoreductase Ec:1.11.1.6
   2 Hydrogen peroxide -> 2 H2O + O2  (cytosol)
   Genes: g.3016.peg.768 or g.3016.peg.768

Genes: g.3016.peg.460, g.3016.peg.426, g.3016.peg.1299, g.3016.peg.2120, g.3016.peg.1503, g.3016.peg.1088, g.3016.peg.768

Subsystem: ROS detoxification